One subsystem of KBase model GCF_000284375.1, a genome-scale metabolic model of Bradyrhizobium japonicum USDA 6: 8 reactions and 11 genes.
The model file names no subsystems; reactions are grouped by the subsystem or pathway that their identifiers have in BiGG, VMH, KEGG or MetaCyc, so a group may be only a fragment of its pathway.

reaction | equation | compartment | EC | gene rule | PMID
2-Methyl-3-oxopropanoate:NAD+ oxidoreductase (CoA-propanoylating) | NAD + CoA + 3-Oxo-2-methylpropanoate ⇌ NADH + CO2 + Propionyl-CoA | cytosol | 1.2.1.27 | BJ6T_RS28255 | -
propanoyl-CoA:oxaloacetate C-propanoyltransferase (thioester-hydrolysing, 1-carboxyethyl-forming) | H2O + Oxaloacetate + Propionyl-CoA → CoA + H+ + 2-Methylcitrate | cytosol | 2.3.3.5, 4.1.3.31 | BJ6T_RS00900 | -
propanoyl-CoA:phosphate propanoyltransferase | Phosphate + Propionyl-CoA ⇌ CoA + Propionyl phosphate | cytosol | 2.3.1.-, 2.3.1.222, 2.3.1.8 | BJ6T_RS24790 | -
ATP:propanoate phosphotransferase | ATP + Propionate ⇌ ADP + Propionyl phosphate | cytosol | 2.7.2.1, 2.7.2.15 | BJ6T_RS16280 and BJ6T_RS24795 and BJ6T_RS35195 | -
Propanoate:CoA ligase (ADP-forming) | ATP + CoA + Propionate ⇌ ADP + Phosphate + Propionyl-CoA | cytosol | 6.2.1.13 | BJ6T_RS06625 and BJ6T_RS02630 and BJ6T_RS09445 and BJ6T_RS28235 | -
(S)-methylmalonyl-CoA carboxy-lyase (propanoyl-CoA-forming) | H+ + D-methylmalonyl-CoA → CO2 + Propionyl-CoA | cytosol | 4.1.1.41, 4.1.1.94, 7.2.4.3 | BJ6T_RS33610 | -
ATP:propanoate adenylyltransferase | PPi + Propionyladenylate → ATP + Propionate | cytosol | 6.2.1.1, 6.2.1.17 | BJ6T_RS06625 and BJ6T_RS02630 and BJ6T_RS09445 and BJ6T_RS28235 | -
Propionyladenylate:CoA propionyltransferase | CoA + Propionyladenylate → AMP + H+ + Propionyl-CoA | cytosol | 6.2.1.1, 6.2.1.17 | BJ6T_RS02630 and BJ6T_RS06625 and BJ6T_RS09445 and BJ6T_RS28235 | -

Subsystem: Propanoate metabolism